One subsystem of blankName (saracardoso/Metabolic_Models), a genome-scale metabolic model of Homo sapiens: 15 reactions and 13 genes.

1. MAR04592, EC 1.1.1.21
   D-xylose + H+ + NADPH <-> NADP+ + xylitol  (cytosol)
   Genes: AKR1B1 or AKR1B10

2. MAR04591, EC 1.1.1.15
   NAD+ + xylitol -> H+ + L-xylulose + NADH  (cytosol)
   Genes: PECR or MECR
   Evidence: PMID 13373783 Closed in the default model.

3. MAR04590, EC 1.1.1.10
   H+ + L-xylulose + NADPH -> NADP+ + xylitol  (cytosol)
   Genes: DCXR
   Evidence: PMID 28341, 4397414, 6821187

4. MAR04593, EC 1.1.1.9
   NAD+ + xylitol -> D-xylulose + H+ + NADH  (cytosol)
   Genes: SORD

5. MAR08342
   H+ + L-xylulose + NADH <-> L-arabitol + NAD+  (cytosol)

6. MAR08353
   3-dehydro-L-gulonate + H+ <-> CO2 + L-xylulose  (cytosol)

7. MAR04595, EC 2.7.1.17
   ADP + D-xylulose-5-phosphate + H+ -> ATP + D-xylulose  (cytosol)
   Genes: XYLB Closed in the default model.

8. MAR08341, EC 1.1.1.21, 1.1.1.2
   H+ + L-arabinose + NADPH -> L-arabitol + NADP+  (cytosol)
   Genes: AKR7A2 or AKR1B1 or AKR1A1

9. MAR08344
   glucuronate + H+ + NADPH <-> L-gulonate + NADP+  (endoplasmic reticulum)
   Genes: AKR1A1

10. MAR08352
   3-dehydro-L-gulonate + H+ + NADH <-> L-gulonate + NAD+  (cytosol)
   Genes: CRYL1

11. MAR06537, EC 1.1.1.2
   glucuronate + H+ + NADPH <-> L-gulonate + NADP+  (cytosol)
   Genes: AKR1A1
   Evidence: PMID 1748675

12. MAR08726
   ATP + D-ribulose -> ADP + H+ + ribulose-5-phosphate  (cytosol)
   Genes: RBKS

13. MAR08727, EC 2.4.1.117
   H2O + UDP-glucuronate -> D-glucuronate 1-phosphate + 2 H+ + UMP  (cytosol)
   Genes: ALG5

14. MAR08728
   D-glucuronate 1-phosphate + H2O -> glucuronate + Pi  (cytosol)

15. MAR08729, EC 4.1.1.35
   H2O + UDP-glucuronate -> glucuronate + H+ + UDP  (cytosol)
   Genes: UXS1

Genes: DCXR, PECR, MECR, AKR1B1, AKR1B10, SORD, XYLB, AKR7A2, AKR1A1, CRYL1, RBKS, ALG5, UXS1

Subsystem: Pentose and glucuronate interconversions